Alanine, aspartate and glutamate metabolism in Saccharomyces cerevisiae S288C
Subsystem of Model Exported from COBRA Toolbox (hongzhonglu/yeast_GEM_multi_omics_analysis), a genome-scale metabolic model of Saccharomyces cerevisiae S288C. It holds 12 reactions and 14 genes.

1. aspartate transaminase
   L-glutamate + oxaloacetate => 2-oxoglutarate + L-aspartate  (cytoplasm)
   Genes: AAT1 [YKL106W]

2. aspartate transaminase
   2-oxoglutarate + L-aspartate <=> L-glutamate + oxaloacetate  (cytoplasm)
   Genes: AAT2 [YLR027C]

3. 4-aminobutyrate transaminase
   2-oxoglutarate + gamma-aminobutyrate => L-glutamate + succinic semialdehyde  (cytoplasm)
   Genes: UGA1 [YGR019W]

4. aspartate transaminase
   2-oxoglutarate + L-aspartate <=> L-glutamate + oxaloacetate  (cytoplasm)
   Genes: AAT2 [YLR027C]

5. glutamate decarboxylase
   H+ + L-glutamate => CO2 + gamma-aminobutyrate  (cytoplasm)
   Genes: GAD1 [YMR250W]

6. glutamate dehydrogenase (NAD)
   H2O + L-glutamate + NAD => 2-oxoglutarate + ammonium + H+ + NADH  (cytoplasm)
   Genes: GDH2 [YDL215C]

7. glutamate dehydrogenase (NADP)
   2-oxoglutarate + ammonium + H+ + NADPH => H2O + L-glutamate + NADP(+)  (cytoplasm)
   Genes: GDH3 [YAL062W] or GDH1 [YOR375C]

8. glutamine synthetase
   ammonium + ATP + L-glutamate => ADP + H+ + L-glutamine + phosphate  (cytoplasm)
   Genes: GLN1 [YPR035W]

9. asparagine synthase (glutamine-hydrolysing)
   ATP + H2O + L-aspartate + L-glutamine => AMP + diphosphate + H+ + L-asparagine + L-glutamate  (cytoplasm)
   Genes: ASN2 [YGR124W] or ASN1 [YPR145W]

10. L-Alanine:2-oxoglutarate aminotransferase
   2-oxoglutarate + L-alanine <=> L-glutamate + pyruvate  (cytoplasm)
   Genes: ALT2 [YDR111C]
   Note: added after new annotation (PR #142)

11. glutamine-fructose-6-phosphate transaminase
   D-fructose 6-phosphate + L-glutamine => alpha-D-glucosamine 6-phosphate + L-glutamate  (cytoplasm)
   Genes: YMR084W or GFA1 [YKL104C]
   Note: alternative MetaNetX ID MNXR124393 (PR #220)

12. succinate-semialdehyde dehydrogenase (NADP)
   H2O + NADP(+) + succinic semialdehyde => 2 H+ + NADPH + succinate  (cytoplasm)
   Genes: UGA2 [YBR006W]